B_bin.3 (SizheQiu/OralMicroIX): Glycerophospholipid metabolism
Organism: an organism or community that the file does not name
42 reactions and 2 genes.
The model file names no subsystems; reactions are grouped by the subsystem or pathway that their identifiers have in BiGG, VMH, KEGG or MetaCyc, so a group may be only a fragment of its pathway.

reaction | equation | compartment | EC | gene rule | PMID
2-acyl-glycerophospho-ethanolamine acyltransferase (n-C18:1) | 2-Acyl-sn-glycero-3-phosphoethanolamine (n-C18:1) + ATP + Octadecenoate (n-C18:1) → AMP + Phosphatidylethanolamine (dioctadec-11-enoyl, n-C18:1) + Diphosphate | cytosol | - | - | -
2-acyl-glycerophospho-glycerol acyltransferase (n-C14:1) | 2-Acyl-sn-glycero-3-phosphoglycerol (n-C14:1) + ATP + Tetradecenoate (n-C14:1) → AMP + Phosphatidylglycerol (ditetradec-7-enoyl, n-C14:1) + Diphosphate | cytosol | - | - | -
Diacylglycerol kinase (n-C12:0) | 1,2-Diacyl-sn-glycerol (didodecanoyl, n-C12:0) + ATP → ADP + H+ + 1,2-didodecanoyl-sn-glycerol 3-phosphate | cytosol | - | k141_1016281_length_49190_cov_45_6621_34 | -
CDP-diacylglycerol synthetase (n-C12:0) | CTP + H+ + 1,2-didodecanoyl-sn-glycerol 3-phosphate → CDP-1,2-didodecanoylglycerol + Diphosphate | cytosol | 2.7.7.41 | k141_657588_length_4118_cov_46_0000_3 | -
Phosphatidylglycerol synthase (n-C12:0) | CDP-1,2-didodecanoylglycerol + Glycerol 3-phosphate → CMP + H+ + Phosphatidylglycerophosphate (didodecanoyl, n-C12:0) | cytosol | 2.7.8.5 | - | -
Phosphatidylglycerol phosphate phosphatase (n-C14:0) | H2O + Phosphatidylglycerophosphate (didodecanoyl, n-C12:0) → Phosphatidylglycerol (didodecanoyl, n-C12:0) + Phosphate | cytosol | 3.1.3.27 | - | -
Diacylglycerol kinase (n-C14:0) | 1,2-Diacyl-sn-glycerol (ditetradecanoyl, n-C14:0) + ATP → ADP + H+ + 1,2-ditetradecanoyl-sn-glycerol 3-phosphate | cytosol | - | k141_1016281_length_49190_cov_45_6621_34 | -
CDP-diacylglycerol synthetase (n-C14:0) | CTP + H+ + 1,2-ditetradecanoyl-sn-glycerol 3-phosphate → CDP-1,2-ditetradecanoylglycerol + Diphosphate | cytosol | 2.7.7.41 | k141_657588_length_4118_cov_46_0000_3 | -
Phosphatidylglycerol synthase (n-C14:0) | CDP-1,2-ditetradecanoylglycerol + Glycerol 3-phosphate → CMP + H+ + Phosphatidylglycerophosphate (ditetradecanoyl, n-C14:0) | cytosol | - | - | -
Phosphatidylglycerol phosphate phosphatase (n-C14:0) | H2O + Phosphatidylglycerophosphate (ditetradecanoyl, n-C14:0) → Phosphatidylglycerol (ditetradecanoyl, n-C14:0) + Phosphate | cytosol | - | - | -
Diacylglycerol kinase (n-C16:0) | 1,2-Diacyl-sn-glycerol (dihexadecanoyl, n-C16:0) + ATP → ADP + H+ + 1,2-dihexadecanoyl-sn-glycerol 3-phosphate | cytosol | 2.7.1.107 | k141_1016281_length_49190_cov_45_6621_34 | -
CDP-diacylglycerol synthetase (n-C16:0) | CTP + H+ + 1,2-dihexadecanoyl-sn-glycerol 3-phosphate → CDP-1,2-dihexadecanoylglycerol + Diphosphate | cytosol | 2.7.7.41 | k141_657588_length_4118_cov_46_0000_3 | -
Phosphatidylserine syntase (n-C16:0) | CDP-1,2-dihexadecanoylglycerol + L-Serine → CMP + H+ + Phosphatidylserine (dihexadecanoyl, n-C16:0) | cytosol | 2.7.8.8 | - | -
Phosphatidylserine decarboxylase (n-C16:0) | H+ + Phosphatidylserine (dihexadecanoyl, n-C16:0) → CO2 + Phosphatidylethanolamine (dihexadecanoyl, n-C16:0) | cytosol | 4.1.1.65 | - | -
Diacylglycerol kinase (n-C16:1) | 1,2-Diacyl-sn-glycerol (dihexadec-9-enoyl, n-C16:1) + ATP → ADP + H+ + 1,2-dihexadec-9-enoyl-sn-glycerol 3-phosphate | cytosol | - | k141_1016281_length_49190_cov_45_6621_34 | -
Diacylglycerol kinase (n-C18:0) | 1,2-Diacyl-sn-glycerol (dioctadecanoyl, n-C18:0) + ATP → ADP + H+ + 1,2-dioctadecanoyl-sn-glycerol 3-phosphate | cytosol | - | k141_1016281_length_49190_cov_45_6621_34 | -
CDP-diacylglycerol synthetase (n-C18:0) | CTP + H+ + 1,2-dioctadecanoyl-sn-glycerol 3-phosphate → CDP-1,2-dioctadecanoylglycerol + Diphosphate | cytosol | 2.7.7.41 | k141_657588_length_4118_cov_46_0000_3 | -
Phosphatidylglycerol synthase (n-C18:0) | CDP-1,2-dioctadecanoylglycerol + Glycerol 3-phosphate → CMP + H+ + Phosphatidylglycerophosphate (dioctadecanoyl, n-C18:0) | cytosol | 2.7.8.5 | - | -
Phosphatidylglycerol phosphate phosphatase (n-C18:0) | H2O + Phosphatidylglycerophosphate (dioctadecanoyl, n-C18:0) → Phosphatidylglycerol (dioctadecanoyl, n-C18:0) + Phosphate | cytosol | 3.1.3.27 | - | -
Diacylglycerol kinase (n-C18:1) | 1,2-Diacyl-sn-glycerol (dioctadec-11-enoyl, n-C18:1) + ATP → ADP + H+ + 1,2-dioctadec-11-enoyl-sn-glycerol 3-phosphate | cytosol | - | k141_1016281_length_49190_cov_45_6621_34 | -
CDP-diacylglycerol synthetase (n-C18:1) | CTP + H+ + 1,2-dioctadec-11-enoyl-sn-glycerol 3-phosphate → CDP-1,2-dioctadec-11-enoylglycerol + Diphosphate | cytosol | 2.7.7.41 | k141_657588_length_4118_cov_46_0000_3 | -
Phosphatidylglycerol synthase (n-C18:1) | CDP-1,2-dioctadec-11-enoylglycerol + Glycerol 3-phosphate → CMP + H+ + Phosphatidylglycerophosphate (dioctadec-11-enoyl, n-C18:1) | cytosol | 2.7.8.5 | - | -
Phosphatidylglycerol phosphate phosphatase (n-C18:1) | H2O + Phosphatidylglycerophosphate (dioctadec-11-enoyl, n-C18:1) → Phosphatidylglycerol (dioctadec-11-enoyl, n-C18:1) + Phosphate | cytosol | 3.1.3.27 | - | -
Phosphatidate phosphatase (periplasmic, n-C16:0) | H2O + 1,2-dihexadecanoyl-sn-glycerol 3-phosphate → 1,2-Diacyl-sn-glycerol (dihexadecanoyl, n-C16:0) + Phosphate | periplasm | 3.1.3.4 | - | -
Phosphatidate phosphatase (periplasmic, n-C16:1) | H2O + 1,2-dihexadec-9-enoyl-sn-glycerol 3-phosphate → 1,2-Diacyl-sn-glycerol (dihexadec-9-enoyl, n-C16:1) + Phosphate | periplasm | - | - | -
Phospholipase A1 (phosphatidylethanolamine, n-C18:1) (periplasm) | H2O + Phosphatidylethanolamine (dioctadec-11-enoyl, n-C18:1) → 2-Acyl-sn-glycero-3-phosphoethanolamine (n-C18:1) + H+ + Octadecenoate (n-C18:1) | periplasm | - | - | -
Phospholipase A1 (phosphatidylglycerol, n-C14:1) (periplasm) | H2O + Phosphatidylglycerol (ditetradec-7-enoyl, n-C14:1) → 2-Acyl-sn-glycero-3-phosphoglycerol (n-C14:1) + H+ + Tetradecenoate (n-C14:1) | periplasm | - | - | -
Glycerol 3 phosphate dehydrogenase  NAD | Dihydroxyacetone phosphate + H+ + NADH ⇌ Glycerol 3-phosphate + NAD+ | cytosol | 1.1.1.8, 1.1.1.94 | - | -
Glycerol-3-phosphate acyltransferase (C16:0) | Glycerol 3-phosphate + Palmitoyl-ACP (n-C16:0ACP) → 1-hexadecanoyl-sn-glycerol 3-phosphate + Acyl carrier protein | cytosol | 2.3.1.15 | - | -
1-hexadecanoyl-sn-glycerol 3-phosphate O-acyltransferase (n-C16:0) | 1-hexadecanoyl-sn-glycerol 3-phosphate + Palmitoyl-ACP (n-C16:0ACP) → Acyl carrier protein + 1,2-dihexadecanoyl-sn-glycerol 3-phosphate | cytosol | 2.3.1.51 | - | -
Cardiolipin hydrolase (periplasm, n-C12:0) | Cardiolipin (tetradodecanoyl, n-C12:0) + H2O → H+ + 1,2-didodecanoyl-sn-glycerol 3-phosphate + Phosphatidylglycerol (didodecanoyl, n-C12:0) | periplasm | - | - | -
Phosphatidate phosphatase (periplasmic, n-C12:0) | H2O + 1,2-didodecanoyl-sn-glycerol 3-phosphate → 1,2-Diacyl-sn-glycerol (didodecanoyl, n-C12:0) + Phosphate | periplasm | - | - | -
Cardiolipin synthase (periplasmic, n-C12:0) | 2 Phosphatidylglycerol (didodecanoyl, n-C12:0) ⇌ Cardiolipin (tetradodecanoyl, n-C12:0) + Glycerol | periplasm | - | - | -
Cardiolipin synthase (periplasmic, n-C14:0) | 2 Phosphatidylglycerol (ditetradecanoyl, n-C14:0) ⇌ Cardiolipin (tetratetradecanoyl, n-C14:0) + Glycerol | periplasm | - | - | -
Cardiolipin hydrolase (periplasm, n-C14:0) | Cardiolipin (tetratetradecanoyl, n-C14:0) + H2O → H+ + 1,2-ditetradecanoyl-sn-glycerol 3-phosphate + Phosphatidylglycerol (ditetradecanoyl, n-C14:0) | periplasm | - | - | -
Phosphatidate phosphatase (periplasmic, n-C14:0) | H2O + 1,2-ditetradecanoyl-sn-glycerol 3-phosphate → 1,2-Diacyl-sn-glycerol (ditetradecanoyl, n-C14:0) + Phosphate | periplasm | - | - | -
Cardiolipin synthase (periplasmic, n-C18:0) | 2 Phosphatidylglycerol (dioctadecanoyl, n-C18:0) ⇌ Cardiolipin (tetraoctadecanoyl, n-C18:0) + Glycerol | periplasm | - | - | -
Cardiolipin hydrolase (periplasm, n-C18:0) | Cardiolipin (tetraoctadecanoyl, n-C18:0) + H2O → H+ + 1,2-dioctadecanoyl-sn-glycerol 3-phosphate + Phosphatidylglycerol (dioctadecanoyl, n-C18:0) | periplasm | - | - | -
Phosphatidate phosphatase (periplasmic, n-C18:0) | H2O + 1,2-dioctadecanoyl-sn-glycerol 3-phosphate → 1,2-Diacyl-sn-glycerol (dioctadecanoyl, n-C18:0) + Phosphate | periplasm | - | - | -
Cardiolipin synthase (periplasmic, n-C18:1) | 2 Phosphatidylglycerol (dioctadec-11-enoyl, n-C18:1) ⇌ Cardiolipin (tetraoctadec-11-enoyl, n-C18:1) + Glycerol | periplasm | - | - | -
Cardiolipin hydrolase (periplasm, n-C18:1) | Cardiolipin (tetraoctadec-11-enoyl, n-C18:1) + H2O → H+ + 1,2-dioctadec-11-enoyl-sn-glycerol 3-phosphate + Phosphatidylglycerol (dioctadec-11-enoyl, n-C18:1) | periplasm | - | - | -
Phosphatidate phosphatase (periplasmic, n-C18:1) | H2O + 1,2-dioctadec-11-enoyl-sn-glycerol 3-phosphate → 1,2-Diacyl-sn-glycerol (dioctadec-11-enoyl, n-C18:1) + Phosphate | periplasm | - | - | -

Genes: k141_1016281_length_49190_cov_45_6621_34, k141_657588_length_4118_cov_46_0000_3